One subsystem of blankName (saracardoso/Metabolic_Models), a genome-scale metabolic model of Homo sapiens: 4034 reactions and 586 genes (part 8 of 21).

1187. Carnitine Transport by Atb0
   chloride [extracellular] + L-carnitine [extracellular] + 2 Na+ [extracellular] -> chloride [cytosol] + L-carnitine [cytosol] + 2 Na+ [cytosol]
   Genes: SLC6A14 Closed in the default model.

1188. MAR08676
   L-carnitine [cytosol] -> L-carnitine [extracellular]
   Genes: SLC22A4 or SLC22A5 Closed in the default model.

1189. MAR08677
   L-carnitine [extracellular] + Na+ [extracellular] -> L-carnitine [cytosol] + Na+ [cytosol]
   Genes: SLC22A16 or SLC22A15 or SLC22A5 Closed in the default model.

1190. MAR00158
   butyryl-CoA [mitochondria] + L-carnitine [cytosol] <-> butyryl-CoA [cytosol] + L-carnitine [mitochondria]
   Genes: ELOVL5 or AGPAT4 or PNPLA3 or TAFAZZIN or LPCAT3 or LPGAT1 or MBOAT7 or ESCO1 or MBOAT2 or EGFR or OXSM or AGPAT3 or SLC33A1 or ELOVL6 or ESCO2 or LPCAT4 or HYAL3 or ELOVL2
   Evidence: PMID 14598172, 6361812, 8132483

1191. MAR00157
   butyryl-CoA [cytosol] -> butyryl-CoA [mitochondria] Closed in the default model.

1192. Transport of Hexadecenoate (N-C16:1) via Carnitine Antiport, Mitochondrial, EC 2.7.1.91
   L-carnitine [mitochondria] + palmitolate [cytosol] -> L-carnitine [cytosol] + palmitolate [mitochondria]
   Evidence: PMID 22041191 Closed in the default model.

1193. MAR02590
   L-carnitine [cytosol] -> L-carnitine [mitochondria]
   Genes: SLC25A20 or SLC22A5
   Evidence: PMID 10460205, 1296165, 16288981, 17466261, 2199597, 6219439, 6361812, 8353366 Closed in the default model.

1194. MAR03026
   L-carnitine [cytosol] -> L-carnitine [peroxisome]
   Genes: SLC22A5
   Evidence: PMID 10460205, 1296165, 16288981, 17466261, 2199597, 6219439, 6361812, 8353366 Closed in the default model.

1195. Facilitated Diffusion
   L-carnitine [cytosol] + L-palmitoylcarnitine [peroxisome] <-> L-carnitine [peroxisome] + L-palmitoylcarnitine [cytosol]
   Evidence: PMID 14598172, 1735445, 18406340, 1988962, 2351134, 2355017, 6361812, 7892212, 8132483

1196. Esterification of Butyrylcoa to Butyrylcarnitine for Transport
   butyryl-CoA + L-carnitine <-> CoA + O-butanoylcarnitine  (peroxisome)
   Genes: CROT
   Evidence: PMID 11356164, 15492013

1197. Transport of Bytyrylcarnitine from Peroxisomes
   O-butanoylcarnitine [peroxisome] <-> O-butanoylcarnitine [cytosol]
   Genes: SLC25A20
   Evidence: PMID 11257506

1198. Transport of Bytyrylcarnitine into Mitochondrial Matrix
   O-butanoylcarnitine [cytosol] <-> O-butanoylcarnitine [mitochondria]
   Genes: SLC25A20
   Evidence: PMID 11257506

1199. Transport of Butyryl Carnitine
   O-butanoylcarnitine [extracellular] <-> O-butanoylcarnitine [cytosol]

1200. Esterification of Of Hexanoylcoa for Transport into Cytosol
   hexanoyl-CoA + L-carnitine <-> CoA + Hexanoyl Carnitine  (peroxisome)
   Genes: CROT
   Evidence: PMID 15492013

1201. Transport of Hexanoylcarnitine into Cytosol
   Hexanoyl Carnitine [peroxisome] <-> Hexanoyl Carnitine [cytosol]
   Genes: SLC25A20
   Evidence: PMID 11257506

1202. Transport of Hexanoyl Carnitine
   Hexanoyl Carnitine [extracellular] <-> Hexanoyl Carnitine [cytosol]

1203. Transport of L-Palmitoylcarnitine
   L-palmitoylcarnitine [cytosol] + Na+ [cytosol] -> Na+ [extracellular] + L-palmitoylcarnitine [extracellular]
   Genes: SLC22A5 Closed in the default model.

1204. Transport of L-Palmitoylcarnitine
   L-palmitoylcarnitine [extracellular] <-> L-palmitoylcarnitine [cytosol]

1205. MAR02777
   L-carnitine [cytosol] -> L-carnitine [endoplasmic reticulum]
   Genes: SLC22A5
   Evidence: PMID 10460205, 1296165, 16288981, 17466261, 2199597, 6219439, 6361812, 8353366 Closed in the default model.

1206. Utilized Transport
   arachidonate [cytosol] + L-carnitine [endoplasmic reticulum] -> arachidonate [endoplasmic reticulum] + L-carnitine [cytosol]
   Evidence: PMID 17466261 Closed in the default model.

1207. Intracellular Transport
   arachidonate [cytosol] <-> arachidonate [endoplasmic reticulum]

1208. L-Carnitine Outward Transport (H+ Antiport)
   H+ [extracellular] + L-carnitine [cytosol] -> H+ [cytosol] + L-carnitine [extracellular]
   Genes: SLC22A4
   Evidence: PMID 12883891

1209. Transport of Hexadecenoate (N-C16:1) via Carnitine Antiport, EC 2.7.8.27
   L-carnitine [extracellular] + palmitolate [cytosol] -> L-carnitine [cytosol] + palmitolate [extracellular]
   Evidence: PMID 22041191 Closed in the default model.

1210. Facilitated Diffusion
   L-carnitine [cytosol] + linoleic-carnitine [peroxisome] -> L-carnitine [peroxisome] + linoleic-carnitine [cytosol]
   Evidence: PMID 14598172, 1735445, 18406340, 1988962, 2351134, 2355017, 6361812, 7892212, 8132483

1211. Transport of Linoleyl Carnitine, Sodium Symport, EC 3.1.1.4
   linoleic-carnitine [cytosol] + Na+ [cytosol] -> Na+ [extracellular] + linoleic-carnitine [extracellular] Closed in the default model.

1212. Transport of Linoleyl Carnitine, Diffusion
   linoleic-carnitine [cytosol] <-> linoleic-carnitine [extracellular]

1213. Transport of Linoleyl Carnitine
   linoleic-carnitine [extracellular] -> linoleic-carnitine [cytosol] Closed in the default model.

1214. Facilitated Diffusion
   L-carnitine [cytosol] + arachidonyl-carnitine [peroxisome] -> arachidonyl-carnitine [cytosol] + L-carnitine [peroxisome]
   Evidence: PMID 14598172, 1735445, 18406340, 1988962, 2351134, 2355017, 6361812, 7892212, 8132483

1215. Utilized Transport
   L-carnitine [endoplasmic reticulum] + palmitate [cytosol] <-> L-carnitine [cytosol] + palmitate [endoplasmic reticulum]
   Evidence: PMID 17466261

1216. Utilized Transport
   L-carnitine [endoplasmic reticulum] + oleate [cytosol] <-> L-carnitine [cytosol] + oleate [endoplasmic reticulum]
   Evidence: PMID 17466261

1217. Utilized Transport
   L-carnitine [endoplasmic reticulum] + stearidonic acid [cytosol] <-> L-carnitine [cytosol] + stearidonic acid [endoplasmic reticulum]
   Evidence: PMID 17466261

1218. Utilized Transport
   gamma-linolenate [endoplasmic reticulum] + L-carnitine [cytosol] -> gamma-linolenate [cytosol] + L-carnitine [endoplasmic reticulum]
   Evidence: PMID 17466261 Closed in the default model.

1219. MAR00403
   ATP [cytosol] + gamma-linolenate [cytosol] + H2O [cytosol] -> ADP [cytosol] + gamma-linolenate [extracellular] + H+ [cytosol] + Pi [cytosol]
   Genes: ABCA1
   Evidence: PMID 16858612

1220. MAR00016
   0.0001 (10Z)-heptadecenoic acid + 0.0023 (11Z,14Z)-eicosadienoic acid + 0.0003 (11Z,14Z,17Z)-eicosatrienoic acid + 0.0002 (13Z)-eicosenoic acid + 0.003 (13Z)-octadecenoic acid + 0.0001 (13Z,16Z)-docosadienoic acid + 0.0001 (4Z,7Z,10Z,13Z,16Z)-DPA + 0.0001 (6Z,9Z)-octadecadienoic acid + 0.0001 (6Z,9Z,12Z,15Z,18Z)-TPA + 0.0001 (6Z,9Z,12Z,15Z,18Z,21Z)-THA + 0.0001 (7Z)-octadecenoic acid + 0.0004 (7Z)-tetradecenoic acid + 0.0023 (9E)-tetradecenoic acid + 0.0001 (9Z,12Z,15Z,18Z)-TTA + 0.0001 (9Z,12Z,15Z,18Z,21Z)-TPA + 0.0001 10,13,16,19-docosatetraenoic acid + 0.0001 10,13,16-docosatriynoic acid + 0.0001 12,15,18,21-tetracosatetraenoic acid + 0.0001 13,16,19-docosatrienoic acid + 0.0045 7-palmitoleic acid + 0.0002 8,11-eicosadienoic acid + 0.001 9-eicosenoic acid + 0.0037 9-heptadecylenic acid + 0.0008 adrenic acid + 0.0051 arachidonate + 0.0002 behenic acid + 0.0001 cerotic acid + 0.0001 cis-cetoleic acid + 0.0002 cis-erucic acid + 0.0046 cis-gondoic acid + 0.0204 cis-vaccenic acid + 0.0012 DHA + 0.0021 dihomo-gamma-linolenate + 0.0009 DPA + 0.0009 eicosanoate + 0.0001 elaidate + 0.0009 EPA + 0.0005 gamma-linolenate + 0.0001 henicosanoic acid + 0.0061 lauric acid + 0.0001 lignocerate + 0.1573 linoleate + 0.0073 linolenate + 0.0001 margaric acid + 0.0001 mead acid + 0.035 myristic acid + 0.0001 nervonic acid + 0.0001 nonadecylic acid + 0.383 oleate + 0.0004 omega-3-arachidonic acid + 0.2478 palmitate + 0.0395 palmitolate + 0.0039 pentadecylic acid + 0.0001 physeteric acid + 0.0613 stearate + 0.0001 stearidonic acid + 0.0001 tricosanoic acid + 0.0001 tridecylic acid + 0.0001 ximenic acid -> NEFA blood pool out  (extracellular) Closed in the default model.

1221. MAR00400
   gamma-linolenate [extracellular] -> gamma-linolenate [cytosol]
   Genes: SLC27A6 or FABP3 or SLC27A1 or CD36 or SLC27A3 or FABP2 or FABP1 or FABP7 or FABP5 or SLC27A4 or FABP6 or FABP4 or FABP12 or FABP9
   Evidence: PMID 12883891, 12856180, 11023036, 1554704, 18021224, 4553030, 793184, 8725559, 8781017, 12739169 Closed in the default model.

1222. Utilized Transport
   L-carnitine [endoplasmic reticulum] + linoleate [cytosol] -> L-carnitine [cytosol] + linoleate [endoplasmic reticulum]
   Evidence: PMID 17466261 Closed in the default model.

1223. Utilized Transport
   L-carnitine [cytosol] + linolenate [endoplasmic reticulum] -> L-carnitine [endoplasmic reticulum] + linolenate [cytosol]
   Evidence: PMID 17466261 Closed in the default model.

1224. Utilized Transport
   L-carnitine [endoplasmic reticulum] + palmitolate [cytosol] -> L-carnitine [cytosol] + palmitolate [endoplasmic reticulum]
   Evidence: PMID 17466261 Closed in the default model.

1225. Utilized Transport
   dihomo-gamma-linolenate [endoplasmic reticulum] + L-carnitine [cytosol] -> dihomo-gamma-linolenate [cytosol] + L-carnitine [endoplasmic reticulum]
   Evidence: PMID 17466261 Closed in the default model.

1226. MAR00407
   ATP [cytosol] + dihomo-gamma-linolenate [cytosol] + H2O [cytosol] -> ADP [cytosol] + dihomo-gamma-linolenate [extracellular] + H+ [cytosol] + Pi [cytosol]
   Genes: ABCA1
   Evidence: PMID 16858612 Closed in the default model.

1227. MAR00404
   dihomo-gamma-linolenate [extracellular] -> dihomo-gamma-linolenate [cytosol]
   Genes: SLC27A6 or FABP3 or SLC27A1 or CD36 or SLC27A3 or FABP2 or FABP1 or FABP7 or FABP5 or SLC27A4 or FABP6 or FABP4 or FABP12 or FABP9
   Evidence: PMID 12856180, 12883891, 11023036, 1554704, 18021224, 4553030, 793184, 8725559, 8781017, 12739169

1228. MAR00351
   ATP [cytosol] + H2O [cytosol] + linolenate [cytosol] -> ADP [cytosol] + H+ [cytosol] + linolenate [extracellular] + Pi [cytosol]
   Genes: ABCA1
   Evidence: PMID 16858612 Closed in the default model.

1229. MAR00348
   linolenate [extracellular] -> linolenate [cytosol]
   Genes: SLC27A6 or FABP3 or SLC27A1 or CD36 or SLC27A3 or FABP2 or FABP1 or FABP7 or FABP5 or SLC27A4 or FABP6 or FABP4 or FABP12 or FABP9
   Evidence: PMID 12883891, 12856180, 11023036, 1554704, 18021224, 4553030, 793184, 8725559, 8781017, 12739169

1230. Transport of Octadecenoyl Coeznyme A into the Enterocytes
   2 oleate [cytosol] <-> 2 oleate [endoplasmic reticulum]
   Genes: FABP1
   Evidence: PMID 9555061, 18511927, 9054409, 9082452, 19019918

1231. Palmitate Er Export
   palmitate [endoplasmic reticulum] -> palmitate [cytosol] Closed in the default model.

1232. MAR00224
   ATP [cytosol] + H2O [cytosol] + palmitate [cytosol] -> ADP [cytosol] + H+ [cytosol] + palmitate [extracellular] + Pi [cytosol]
   Genes: ABCA1
   Evidence: PMID 16858612

1233. MAR00216
   palmitate [extracellular] -> palmitate [cytosol]
   Genes: SLC27A6 or FABP3 or SLC27A1 or CD36 or SLC27A3 or FABP2 or FABP1 or FABP7 or FABP5 or SLC27A4 or FABP6 or FABP4 or FABP12 or FABP9
   Evidence: PMID 12883891, 12856180, 11023036, 1554704, 18021224, 4553030, 793184, 8725559, 8781017, 12739169 Closed in the default model.

1234. ATP-Binding Cassette (ABC) Tcdb:3.A.1.203.3
   ATP [cytosol] + H2O [cytosol] + palmitate [cytosol] -> ADP [cytosol] + H+ [cytosol] + palmitate [peroxisome] + Pi [cytosol]
   Genes: ABCD1
   Evidence: PMID 18619829

1235. MAR09678
   palmitate [peroxisome] -> palmitate [cytosol]

1236. MAR08939, EC 6.2.1.-
   Na+ [extracellular] + palmitate [extracellular] -> Na+ [cytosol] + palmitate [cytosol]
   Genes: SLC27A6 or SLC27A1 or SLC27A3 or SLC27A4 Closed in the default model.

1237. Transport of Hexadecanoate
   ATP [cytosol] + CoA [cytosol] + palmitate [extracellular] -> AMP [cytosol] + palmitoyl-CoA [cytosol] + PPi [cytosol]
   Genes: SLC27A4
   Evidence: PMID 10518211, 20086080, 12856180, 26635907 Closed in the default model.

1238. MAR03011
   ATP [cytosol] + H2O [cytosol] + palmitoyl-CoA [cytosol] -> ADP [cytosol] + H+ [cytosol] + palmitoyl-CoA [peroxisome] + Pi [cytosol]
   Genes: IDH3G or PDZD4 or ABCD1 or SLC6A8 or PNCK or DUSP9 or SSR4 or SRPK3 or BCAP31 or PLXNB3 or L1CAM
   Evidence: PMID 18619829 Closed in the default model.

1239. Fatty Acid Intracellular Transport
   palmitoyl-CoA [cytosol] <-> palmitoyl-CoA [peroxisome]

1240. Transport of Palmitoyl Coenzyme A
   2 palmitoyl-CoA [cytosol] <-> 2 palmitoyl-CoA [endoplasmic reticulum]
   Genes: FABP1
   Evidence: PMID 9555061, 18511927, 9054409, 9082452, 19019918

1241. MAR00225
   palmitolate [extracellular] -> palmitolate [cytosol]
   Genes: SLC27A6 or FABP3 or SLC27A1 or CD36 or SLC27A3 or FABP2 or FABP1 or FABP7 or FABP5 or SLC27A4 or FABP6 or FABP4 or FABP12 or FABP9
   Evidence: PMID 12856180, 12883891, 11023036, 1554704, 18021224, 4553030, 793184, 8725559, 8781017, 12739169 Closed in the default model.

1242. MAR00231
   ATP [cytosol] + H2O [cytosol] + palmitolate [cytosol] -> ADP [cytosol] + H+ [cytosol] + palmitolate [extracellular] + Pi [cytosol]
   Genes: ABCA1
   Evidence: PMID 16858612

1243. Transport of L-Cysteate, Diffusion
   L-cysteate [cytosol] -> L-cysteate [mitochondria] Closed in the default model.

1244. MAR06270
   prostaglandin F1alpha [cytosol] -> prostaglandin F1alpha [extracellular]
   Genes: SLC22A10
   Evidence: PMID 12883891, 12856180, 11023036, 1554704, 18021224, 4553030, 793184, 8725559, 8781017, 12739169 Closed in the default model.

1245. MAR06196
   glutathionyl-leukotriene C4 [cytosol] + HCO3- [cytosol] + prostaglandin F1alpha [extracellular] -> glutathionyl-leukotriene C4 [extracellular] + HCO3- [extracellular] + prostaglandin F1alpha [cytosol]
   Genes: SLCO1B1
   Evidence: PMID 14579113, 11076396 Closed in the default model.

1246. MAR06197
   HCO3- [cytosol] + prostaglandin F1alpha [extracellular] + S-glutathionyl-2-4-dinitrobenzene [cytosol] -> HCO3- [extracellular] + prostaglandin F1alpha [cytosol] + S-glutathionyl-2-4-dinitrobenzene [extracellular]
   Genes: SLCO1B1
   Evidence: PMID 14579113, 11076396 Closed in the default model.

1247. MAR06198
   HCO3- [cytosol] + prostaglandin F1alpha [extracellular] + S-glutathionyl-ethacrynic acid [cytosol] -> HCO3- [extracellular] + prostaglandin F1alpha [cytosol] + S-glutathionyl-ethacrynic acid [extracellular]
   Genes: SLCO1B1
   Evidence: PMID 14579113, 11076396 Closed in the default model.

1248. MAR01331
   prostaglandin D2 [cytosol] -> prostaglandin D2 [endoplasmic reticulum] Closed in the default model.

1249. MAR06262
   prostaglandin B2 [cytosol] -> prostaglandin B2 [extracellular]
   Genes: SLC22A10
   Evidence: PMID 12883891, 12856180, 11023036, 1554704, 18021224, 4553030, 793184, 8725559, 8781017, 12739169 Closed in the default model.

1250. MAR06172
   glutathionyl-leukotriene C4 [cytosol] + HCO3- [cytosol] + prostaglandin B2 [extracellular] -> glutathionyl-leukotriene C4 [extracellular] + HCO3- [extracellular] + prostaglandin B2 [cytosol]
   Genes: SLCO1B1
   Evidence: PMID 14579113, 11076396 Closed in the default model.

1251. MAR06173
   HCO3- [cytosol] + prostaglandin B2 [extracellular] + S-glutathionyl-2-4-dinitrobenzene [cytosol] -> HCO3- [extracellular] + prostaglandin B2 [cytosol] + S-glutathionyl-2-4-dinitrobenzene [extracellular]
   Genes: SLCO1B1
   Evidence: PMID 14579113, 11076396 Closed in the default model.

1252. MAR06174
   HCO3- [cytosol] + prostaglandin B2 [extracellular] + S-glutathionyl-ethacrynic acid [cytosol] -> HCO3- [extracellular] + prostaglandin B2 [cytosol] + S-glutathionyl-ethacrynic acid [extracellular]
   Genes: SLCO1B1
   Evidence: PMID 14579113, 11076396 Closed in the default model.

1253. MAR06259
   prostaglandin A1 [cytosol] -> prostaglandin A1 [extracellular]
   Genes: SLC22A10
   Evidence: PMID 12883891, 12856180, 11023036, 1554704, 18021224, 4553030, 793184, 8725559, 8781017, 12739169 Closed in the default model.

1254. MAR06163
   glutathionyl-leukotriene C4 [cytosol] + HCO3- [cytosol] + prostaglandin A1 [extracellular] -> glutathionyl-leukotriene C4 [extracellular] + HCO3- [extracellular] + prostaglandin A1 [cytosol]
   Genes: SLCO1B1
   Evidence: PMID 14579113, 11076396 Closed in the default model.

1255. MAR06164
   HCO3- [cytosol] + prostaglandin A1 [extracellular] + S-glutathionyl-2-4-dinitrobenzene [cytosol] -> HCO3- [extracellular] + prostaglandin A1 [cytosol] + S-glutathionyl-2-4-dinitrobenzene [extracellular]
   Genes: SLCO1B1
   Evidence: PMID 14579113, 11076396 Closed in the default model.

1256. MAR06165
   HCO3- [cytosol] + prostaglandin A1 [extracellular] + S-glutathionyl-ethacrynic acid [cytosol] -> HCO3- [extracellular] + prostaglandin A1 [cytosol] + S-glutathionyl-ethacrynic acid [extracellular]
   Genes: SLCO1B1
   Evidence: PMID 14579113, 11076396 Closed in the default model.

1257. MAR06256
   leukotriene F4 [cytosol] -> leukotriene F4 [extracellular]
   Genes: SLC22A10
   Evidence: PMID 12883891, 12856180, 11023036, 1554704, 18021224, 4553030, 793184, 8725559, 8781017, 12739169 Closed in the default model.

1258. MAR06157
   glutathionyl-leukotriene C4 [cytosol] + HCO3- [cytosol] + leukotriene F4 [extracellular] -> glutathionyl-leukotriene C4 [extracellular] + HCO3- [extracellular] + leukotriene F4 [cytosol]
   Genes: SLCO1B1
   Evidence: PMID 14579113, 11076396 Closed in the default model.

1259. MAR06158
   HCO3- [cytosol] + leukotriene F4 [extracellular] + S-glutathionyl-2-4-dinitrobenzene [cytosol] -> HCO3- [extracellular] + leukotriene F4 [cytosol] + S-glutathionyl-2-4-dinitrobenzene [extracellular]
   Genes: SLCO1B1
   Evidence: PMID 14579113, 11076396 Closed in the default model.

1260. MAR06159
   HCO3- [cytosol] + leukotriene F4 [extracellular] + S-glutathionyl-ethacrynic acid [cytosol] -> HCO3- [extracellular] + leukotriene F4 [cytosol] + S-glutathionyl-ethacrynic acid [extracellular]
   Genes: SLCO1B1
   Evidence: PMID 14579113, 11076396 Closed in the default model.

1261. MAR06255
   leukotriene B4 [cytosol] -> leukotriene B4 [extracellular]
   Genes: SLC22A10
   Evidence: PMID 12883891, 12856180, 11023036, 1554704, 18021224, 4553030, 793184, 8725559, 8781017, 12739169 Closed in the default model.

1262. MAR06151
   glutathionyl-leukotriene C4 [cytosol] + HCO3- [cytosol] + leukotriene B4 [extracellular] -> glutathionyl-leukotriene C4 [extracellular] + HCO3- [extracellular] + leukotriene B4 [cytosol]
   Genes: SLCO1B1
   Evidence: PMID 14579113, 11076396 Closed in the default model.

1263. MAR01104
   leukotriene B4 [cytosol] <-> leukotriene B4 [peroxisome]

1264. MAR08915
   leukotriene B4 [cytosol] -> leukotriene B4 [endoplasmic reticulum] Closed in the default model.

1265. MAR06152
   HCO3- [cytosol] + leukotriene B4 [extracellular] + S-glutathionyl-2-4-dinitrobenzene [cytosol] -> HCO3- [extracellular] + leukotriene B4 [cytosol] + S-glutathionyl-2-4-dinitrobenzene [extracellular]
   Genes: SLCO1B1
   Evidence: PMID 14579113, 11076396 Closed in the default model.

1266. MAR06153
   HCO3- [cytosol] + leukotriene B4 [extracellular] + S-glutathionyl-ethacrynic acid [cytosol] -> HCO3- [extracellular] + leukotriene B4 [cytosol] + S-glutathionyl-ethacrynic acid [extracellular]
   Genes: SLCO1B1
   Evidence: PMID 14579113, 11076396 Closed in the default model.

1267. MAR04864
   succinate [cytosol] + sulfite [mitochondria] -> succinate [mitochondria] + sulfite [cytosol]
   Genes: SLC25A10
   Evidence: PMID 14598172, 10585886, 4424886, 4441366, 5099217, 8329439 Closed in the default model.

1268. MAR06987
   succinate [cytosol] <-> succinate [peroxisome]

1269. Mitochondrial Carrier (Mc) Tcdb:2.A.29.7.2
   isocitrate [mitochondria] + succinate [cytosol] -> isocitrate [cytosol] + succinate [mitochondria]
   Genes: SLC25A1
   Evidence: PMID 14598172, 16919238, 17173541, 18406340, 8132483 Closed in the default model.

1270. MAR04868
   malate [cytosol] + sulfite [mitochondria] -> malate [mitochondria] + sulfite [cytosol]
   Genes: SLC25A10
   Evidence: PMID 14598172, 10585886, 4424886, 4441366, 5099217, 8329439 Closed in the default model.

1271. MAR06522
   malate [cytosol] + thiosulfate [mitochondria] -> malate [mitochondria] + thiosulfate [cytosol]
   Genes: SLC25A10 Closed in the default model.

1272. Transport of L-Malate
   malate [extracellular] <-> malate [cytosol]

1273. Transport of L-2-Aminoadipate
   L-2-aminoadipate [extracellular] <-> L-2-aminoadipate [cytosol]

1274. MAR07944
   estrone 3-sulfate [cytosol] -> estrone 3-sulfate [endoplasmic reticulum] Closed in the default model.

1275. Estrone-Sulphate Transport by ABCa11
   ATP [cytosol] + estrone 3-sulfate [cytosol] + H2O [cytosol] -> ADP [cytosol] + estrone 3-sulfate [extracellular] + H+ [cytosol] + Pi [cytosol]
   Genes: ABCC11 Closed in the default model.

1276. MAR06129
   estrone 3-sulfate [extracellular] + HCO3- [cytosol] -> estrone 3-sulfate [cytosol] + HCO3- [extracellular]
   Genes: SLCO1A2 or SLCO4A1 or SLCO1B3 or SLCO1B1 or SLCO2B1 or SLCO1C1 or SLCO3A1 Closed in the default model.

1277. MAR06130
   estrone 3-sulfate [extracellular] + glutathionyl-leukotriene C4 [cytosol] + HCO3- [cytosol] -> estrone 3-sulfate [cytosol] + glutathionyl-leukotriene C4 [extracellular] + HCO3- [extracellular]
   Genes: SLCO1B1
   Evidence: PMID 14579113, 11076396 Closed in the default model.

1278. MAR06131
   estrone 3-sulfate [extracellular] + HCO3- [cytosol] + S-glutathionyl-2-4-dinitrobenzene [cytosol] -> estrone 3-sulfate [cytosol] + HCO3- [extracellular] + S-glutathionyl-2-4-dinitrobenzene [extracellular]
   Genes: SLCO1B1
   Evidence: PMID 14579113, 11076396 Closed in the default model.

1279. MAR06132
   estrone 3-sulfate [extracellular] + HCO3- [cytosol] + S-glutathionyl-ethacrynic acid [cytosol] -> estrone 3-sulfate [cytosol] + HCO3- [extracellular] + S-glutathionyl-ethacrynic acid [extracellular]
   Genes: SLCO1B1
   Evidence: PMID 14579113, 11076396 Closed in the default model.

1280. MAR06248
   estrone 3-sulfate [extracellular] -> estrone 3-sulfate [cytosol]
   Genes: SLCO2B1
   Evidence: PMID 12883891, 12856180, 11023036, 1554704, 18021224, 4553030, 793184, 8725559, 8781017, 12739169

1281. MAR07946
   estrone 3-sulfate [extracellular] + 2 Na+ [extracellular] -> estrone 3-sulfate [cytosol] + 2 Na+ [cytosol]
   Genes: SLC10A1 or SLC10A2 Closed in the default model.

1282. Estrone-Sulphate Transport by ABCa8
   ATP [cytosol] + estrone 3-sulfate [extracellular] + H2O [cytosol] -> ADP [cytosol] + estrone 3-sulfate [cytosol] + H+ [cytosol] + Pi [cytosol]
   Genes: ABCA8 Closed in the default model.

1283. MAR07951
   dehydroepiandrosterone sulfate [cytosol] -> dehydroepiandrosterone sulfate [endoplasmic reticulum] Closed in the default model.

1284. Dhea Transport by ABCa11
   ATP [cytosol] + dehydroepiandrosterone sulfate [cytosol] + H2O [cytosol] -> ADP [cytosol] + dehydroepiandrosterone sulfate [extracellular] + H+ [cytosol] + Pi [cytosol]
   Genes: ABCC11 Closed in the default model.

1285. MAR06133
   dehydroepiandrosterone sulfate [extracellular] + glutathionyl-leukotriene C4 [cytosol] + HCO3- [cytosol] -> dehydroepiandrosterone sulfate [cytosol] + glutathionyl-leukotriene C4 [extracellular] + HCO3- [extracellular]
   Genes: SLCO1B1
   Evidence: PMID 14579113, 11076396 Closed in the default model.

1286. MAR06134
   dehydroepiandrosterone sulfate [extracellular] + HCO3- [cytosol] + S-glutathionyl-2-4-dinitrobenzene [cytosol] -> dehydroepiandrosterone sulfate [cytosol] + HCO3- [extracellular] + S-glutathionyl-2-4-dinitrobenzene [extracellular]
   Genes: SLCO1B1
   Evidence: PMID 14579113, 11076396 Closed in the default model.

1287. MAR06135
   dehydroepiandrosterone sulfate [extracellular] + HCO3- [cytosol] + S-glutathionyl-ethacrynic acid [cytosol] -> dehydroepiandrosterone sulfate [cytosol] + HCO3- [extracellular] + S-glutathionyl-ethacrynic acid [extracellular]
   Genes: SLCO1B1
   Evidence: PMID 14579113, 11076396 Closed in the default model.

1288. MAR06249
   dehydroepiandrosterone sulfate [extracellular] -> dehydroepiandrosterone sulfate [cytosol]
   Genes: ABCC11 or SLCO2B1
   Evidence: PMID 12883891, 12856180, 11023036, 1554704, 18021224, 4553030, 793184, 8725559, 8781017, 12739169

1289. MAR08847
   dehydroepiandrosterone sulfate [extracellular] + HCO3- [cytosol] -> dehydroepiandrosterone sulfate [cytosol] + HCO3- [extracellular]
   Genes: SLCO1A2 or SLCO1B3 or SLCO1B1 or SLCO2B1 Closed in the default model.

1290. MAR06042
   L-lactate [cytosol] + propanoate [extracellular] -> L-lactate [extracellular] + propanoate [cytosol]
   Genes: SLC16A8 or SLC16A6 or SLC16A7 or SLC16A3 or SLC16A1 or SLC16A4 or SLC16A5
   Evidence: PMID 12739169 Closed in the default model.

1291. MAR06048
   butyrate [extracellular] + L-lactate [cytosol] <-> butyrate [cytosol] + L-lactate [extracellular]
   Genes: SLC16A8 or SLC16A6 or SLC16A7 or SLC16A3 or SLC16A1 or SLC16A4 or SLC16A5
   Evidence: PMID 12739169

1292. MAR06051
   butyrate [cytosol] + retinoate [extracellular] -> butyrate [extracellular] + retinoate [cytosol]
   Genes: SLC16A8 or SLC16A6 or SLC16A7 or SLC16A3 or SLC16A1 or SLC16A4 or SLC16A5
   Evidence: PMID 12739169 Closed in the default model.

1293. Butyrate Transport by Smct1
   butyrate [extracellular] + Na+ [extracellular] -> butyrate [cytosol] + Na+ [cytosol]
   Genes: SLC5A8 Closed in the default model.

1294. Butyrate Mitochondrial Transport via Proton Symport, Reversible
   butyrate [cytosol] + H+ [cytosol] <-> H+ [mitochondria] + butyrate [mitochondria]
   Genes: SLC16A1

1295. Butyrate Transport via Proton Symport, Reversible
   butyrate [extracellular] + H+ [extracellular] <-> butyrate [cytosol] + H+ [cytosol]
   Genes: SLC16A1
   Evidence: PMID 10510291, 11827462, 12739169, 7835905, 8476015, 9508842, 9649795, 9824713

1296. MAR06050
   (R)-3-hydroxybutanoate [cytosol] + L-lactate [extracellular] -> (R)-3-hydroxybutanoate [extracellular] + L-lactate [cytosol]
   Genes: SLC16A8 or SLC16A6 or SLC16A7 or SLC16A3 or SLC16A1 or SLC16A4 or SLC16A5
   Evidence: PMID 12739169 Closed in the default model.

1297. MAR06049
   L-lactate [cytosol] + retinoate [extracellular] -> L-lactate [extracellular] + retinoate [cytosol]
   Genes: SLC16A8 or SLC16A6 or SLC16A7 or SLC16A3 or SLC16A1 or SLC16A4 or SLC16A5
   Evidence: PMID 12739169 Closed in the default model.

1298. MAR08515
   L-lactate [extracellular] + Na+ [extracellular] -> L-lactate [cytosol] + Na+ [cytosol]
   Genes: SLC5A8 Closed in the default model.

1299. MAR09622
   L-lactate [cytosol] + urate [extracellular] -> L-lactate [extracellular] + urate [cytosol]
   Genes: SLC22A12 Closed in the default model.

1300. Transport of 15-Keto-Prostaglandin F2A, Lactate Antiport, EC 3.1.1.4
   L-lactate [extracellular] + 15-Keto-Prostaglandin F2A [cytosol] <-> L-lactate [cytosol] + 15-Keto-Prostaglandin F2A [extracellular]
   Evidence: PMID 11997326

1301. MAR05411
   H+ [cytosol] + L-lactate [cytosol] <-> H+ [mitochondria] + L-lactate [mitochondria]
   Genes: SLC16A1
   Evidence: PMID 12811560, 18305372

1302. MAR03007
   H+ [cytosol] + L-lactate [cytosol] <-> H+ [peroxisome] + L-lactate [peroxisome]
   Genes: SLC16A1
   Evidence: PMID 12739169, 18305372

1303. Lactate Transport
   L-lactate [peroxisome] -> L-lactate [cytosol]
   Evidence: PMID 17173541 Closed in the default model.

1304. Transport of L-Lactate via Diffusion, Mitochondrial, EC 2.3.1.21
   L-lactate [cytosol] -> L-lactate [mitochondria]
   Genes: AQP9
   Evidence: PMID 12096044, 16126913, 9733774 Closed in the default model.

1305. Transport of Prostaglandin A2, Lactate Antiport
   L-lactate [extracellular] + prostaglandin A2 [cytosol] <-> L-lactate [cytosol] + prostaglandin A2 [extracellular]
   Evidence: PMID 11997326

1306. Transport of Prostaglandin J2, Lactate Antiport
   L-lactate [extracellular] + prostaglandin J2 [cytosol] <-> L-lactate [cytosol] + prostaglandin J2 [extracellular]
   Evidence: PMID 11997326

1307. Transport of Prostaglandin E3, Lactate Antiport
   L-lactate [extracellular] + prostaglandin E3 [cytosol] <-> L-lactate [cytosol] + prostaglandin E3 [extracellular]
   Evidence: PMID 11997326

1308. Transport of 6-Oxo-Prostaglandin F1Alpha, Lactate Antiport
   6-oxo-prostaglandin F1alpha [cytosol] + L-lactate [extracellular] <-> L-lactate [cytosol] + 6-oxo-prostaglandin F1alpha [extracellular]
   Evidence: PMID 11997326

1309. Transport of 15-Deoxy-Pgd2, Antiport with Lactate
   15-deoxy-PGD2 [cytosol] + L-lactate [extracellular] <-> L-lactate [cytosol] + 15-deoxy-PGD2 [extracellular]
   Evidence: PMID 11997326

1310. MAR06193
   glutathionyl-leukotriene C4 [cytosol] + HCO3- [cytosol] + prostaglandin E3 [extracellular] -> glutathionyl-leukotriene C4 [extracellular] + HCO3- [extracellular] + prostaglandin E3 [cytosol]
   Genes: SLCO1B1
   Evidence: PMID 14579113, 11076396 Closed in the default model.

1311. MAR06269
   prostaglandin E3 [cytosol] -> prostaglandin E3 [extracellular]
   Evidence: PMID 12883891, 12856180, 11023036, 1554704, 18021224, 4553030, 793184, 8725559, 8781017, 12739169 Closed in the default model.

1312. MAR06194
   HCO3- [cytosol] + prostaglandin E3 [extracellular] + S-glutathionyl-2-4-dinitrobenzene [cytosol] -> HCO3- [extracellular] + prostaglandin E3 [cytosol] + S-glutathionyl-2-4-dinitrobenzene [extracellular]
   Genes: SLCO1B1
   Evidence: PMID 14579113, 11076396 Closed in the default model.

1313. Transport of Prostaglandin E3, Intracellular
   prostaglandin E3 [nucleus] <-> prostaglandin E3 [cytosol]

1314. MAR06195
   HCO3- [cytosol] + prostaglandin E3 [extracellular] + S-glutathionyl-ethacrynic acid [cytosol] -> HCO3- [extracellular] + prostaglandin E3 [cytosol] + S-glutathionyl-ethacrynic acid [extracellular]
   Genes: SLCO1B1
   Evidence: PMID 14579113, 11076396 Closed in the default model.

1315. MAR06234
   GSH [cytosol] + HCO3- [cytosol] + prostaglandin E3 [extracellular] -> GSH [extracellular] + HCO3- [extracellular] + prostaglandin E3 [cytosol]
   Genes: SLCO2A1
   Evidence: PMID 11076394, 11076396, 14579113 Closed in the default model.

1316. MAR06166
   glutathionyl-leukotriene C4 [cytosol] + HCO3- [cytosol] + prostaglandin A2 [extracellular] -> glutathionyl-leukotriene C4 [extracellular] + HCO3- [extracellular] + prostaglandin A2 [cytosol]
   Genes: SLCO1B1
   Evidence: PMID 14579113, 11076396 Closed in the default model.

1317. MAR06260
   prostaglandin A2 [cytosol] -> prostaglandin A2 [extracellular]
   Evidence: PMID 12883891, 12856180, 11023036, 1554704, 18021224, 4553030, 793184, 8725559, 8781017, 12739169 Closed in the default model.

1318. MAR06167
   HCO3- [cytosol] + prostaglandin A2 [extracellular] + S-glutathionyl-2-4-dinitrobenzene [cytosol] -> HCO3- [extracellular] + prostaglandin A2 [cytosol] + S-glutathionyl-2-4-dinitrobenzene [extracellular]
   Genes: SLCO1B1
   Evidence: PMID 14579113, 11076396 Closed in the default model.

1319. MAR06168
   HCO3- [cytosol] + prostaglandin A2 [extracellular] + S-glutathionyl-ethacrynic acid [cytosol] -> HCO3- [extracellular] + prostaglandin A2 [cytosol] + S-glutathionyl-ethacrynic acid [extracellular]
   Genes: SLCO1B1
   Evidence: PMID 14579113, 11076396 Closed in the default model.

1320. MAR06225
   GSH [cytosol] + HCO3- [cytosol] + prostaglandin A2 [extracellular] -> GSH [extracellular] + HCO3- [extracellular] + prostaglandin A2 [cytosol]
   Genes: SLCO2A1
   Evidence: PMID 11076394, 11076396, 14579113 Closed in the default model.

1321. MAR05446
   ATP [cytosol] + H2O [cytosol] + urate [cytosol] -> ADP [cytosol] + H+ [cytosol] + Pi [cytosol] + urate [extracellular]
   Genes: ABCC4
   Evidence: PMID 16586096 Closed in the default model.

1322. MAR09198
   urate [extracellular] -> urate [cytosol]
   Genes: SLC2A9 Closed in the default model.

1323. MAR06017
   propanoate [cytosol] + pyruvate [extracellular] -> propanoate [extracellular] + pyruvate [cytosol]
   Genes: SLC16A8 or SLC16A6 or SLC16A7 or SLC16A3 or SLC16A1 or SLC16A4 or SLC16A5
   Evidence: PMID 12739169 Closed in the default model.

1324. MAR06010
   2-hydroxybutyrate [cytosol] + propanoate [extracellular] -> 2-hydroxybutyrate [extracellular] + propanoate [cytosol]
   Genes: SLC16A8 or SLC16A6 or SLC16A7 or SLC16A3 or SLC16A1 or SLC16A4 or SLC16A5
   Evidence: PMID 12739169 Closed in the default model.

1325. MAR06044
   propanoate [cytosol] + retinoate [extracellular] -> propanoate [extracellular] + retinoate [cytosol]
   Genes: SLC16A8 or SLC16A6 or SLC16A7 or SLC16A3 or SLC16A1 or SLC16A4 or SLC16A5
   Evidence: PMID 12739169 Closed in the default model.

1326. MAR06045
   (R)-3-hydroxybutanoate [cytosol] + propanoate [extracellular] -> (R)-3-hydroxybutanoate [extracellular] + propanoate [cytosol]
   Genes: SLC16A8 or SLC16A6 or SLC16A7 or SLC16A3 or SLC16A1 or SLC16A4 or SLC16A5
   Evidence: PMID 12739169 Closed in the default model.

1327. Propionate Transport, Diffusion
   propanoate [cytosol] -> propanoate [mitochondria]
   Evidence: PMID 8135845 Closed in the default model.

1328. Propionate Transport, Diffusion
   propanoate [extracellular] -> propanoate [cytosol]
   Evidence: PMID 8135845 Closed in the default model.

1329. Propionate Transport by Smct1
   Na+ [extracellular] + propanoate [extracellular] -> Na+ [cytosol] + propanoate [cytosol]
   Genes: SLC5A8 Closed in the default model.

1330. MAR04977
   acetoacetate [cytosol] + H+ [cytosol] -> acetoacetate [mitochondria] + H+ [mitochondria]
   Genes: SLC16A1
   Evidence: PMID 12739169, 18305372

1331. Acetoacetate Intracellular Transport Unknown Mechanism, EC 2.3.1.16
   acetoacetate [cytosol] <-> acetoacetate [peroxisome]

1332. Pyruvate Transport by Smct1
   Na+ [extracellular] + pyruvate [extracellular] -> Na+ [cytosol] + pyruvate [cytosol]
   Genes: SLC5A8 Closed in the default model.

1333. MAR06013
   2-hydroxybutyrate [cytosol] + retinoate [extracellular] -> 2-hydroxybutyrate [extracellular] + retinoate [cytosol]
   Genes: SLC16A8 or SLC16A6 or SLC16A7 or SLC16A3 or SLC16A1 or SLC16A4 or SLC16A5
   Evidence: PMID 12739169 Closed in the default model.

1334. MAR05016
   (R)-3-hydroxybutanoate [cytosol] + H+ [cytosol] -> (R)-3-hydroxybutanoate [mitochondria] + H+ [mitochondria]
   Genes: SLC16A1
   Evidence: PMID 12739169, 18305372

1335. MAR05015
   (R)-3-hydroxybutanoate [mitochondria] + H+ [inner mitochondria] -> (R)-3-hydroxybutanoate [cytosol] + H+ [mitochondria]

1336. MAR05442
   ATP [cytosol] + GSH [cytosol] + H2O [cytosol] -> ADP [cytosol] + GSH [extracellular] + H+ [cytosol] + Pi [cytosol]
   Genes: ABCC5

1337. MAR06218
   arachidonate [extracellular] + GSH [cytosol] + HCO3- [cytosol] -> arachidonate [cytosol] + GSH [extracellular] + HCO3- [extracellular]
   Genes: SLCO2A1
   Evidence: PMID 11076394, 11076396, 14579113 Closed in the default model.

1338. MAR00411
   arachidonate [cytosol] + ATP [cytosol] + H2O [cytosol] -> ADP [cytosol] + arachidonate [extracellular] + H+ [cytosol] + Pi [cytosol]
   Genes: ABCA1
   Evidence: PMID 16858612 Closed in the default model.

1339. MAR00408
   arachidonate [extracellular] -> arachidonate [cytosol]
   Genes: SLC27A6 or FABP3 or SLC27A1 or CD36 or SLC27A3 or FABP2 or FABP1 or FABP7 or FABP5 or SLC27A4 or FABP6 or FABP4 or FABP12 or FABP9
   Evidence: PMID 12883891, 12856180, 11023036, 1554704, 18021224, 4553030, 793184, 8725559, 8781017, 12739169

1340. MAR00984
   arachidonate [cytosol] <-> arachidonate [nucleus]

1341. ATP-Binding Cassette (ABC) Tcdb:3.A.1.203.3
   arachidonate [cytosol] + ATP [cytosol] + H2O [cytosol] -> ADP [cytosol] + arachidonate [peroxisome] + H+ [cytosol] + Pi [cytosol]
   Genes: ABCD1
   Evidence: PMID 18619829

1342. MAR06123
   arachidonate [extracellular] + glutathionyl-leukotriene C4 [cytosol] + HCO3- [cytosol] -> arachidonate [cytosol] + glutathionyl-leukotriene C4 [extracellular] + HCO3- [extracellular]
   Genes: SLCO1B1
   Evidence: PMID 14579113, 11076396 Closed in the default model.

1343. MAR06124
   arachidonate [extracellular] + HCO3- [cytosol] + S-glutathionyl-2-4-dinitrobenzene [cytosol] -> arachidonate [cytosol] + HCO3- [extracellular] + S-glutathionyl-2-4-dinitrobenzene [extracellular]
   Genes: SLCO1B1
   Evidence: PMID 14579113, 11076396 Closed in the default model.

1344. MAR06125
   arachidonate [extracellular] + HCO3- [cytosol] + S-glutathionyl-ethacrynic acid [cytosol] -> arachidonate [cytosol] + HCO3- [extracellular] + S-glutathionyl-ethacrynic acid [extracellular]
   Genes: SLCO1B1
   Evidence: PMID 14579113, 11076396 Closed in the default model.

1345. MAR08943, EC 6.2.1.-
   arachidonate [extracellular] + Na+ [extracellular] -> arachidonate [cytosol] + Na+ [cytosol]
   Genes: SLC27A6 or SLC27A1 or SLC27A3 or SLC27A4 Closed in the default model.

1346. Arachidonate (N-C18:1) Transport by FATP
   arachidonate [extracellular] + ATP [cytosol] + CoA [cytosol] -> AMP [cytosol] + arachidonyl-CoA [cytosol] + PPi [cytosol]
   Genes: SLC27A1 or SLC27A4

1347. MAR03014
   arachidonyl-CoA [cytosol] + ATP [cytosol] + H2O [cytosol] -> ADP [cytosol] + arachidonyl-CoA [peroxisome] + H+ [cytosol] + Pi [cytosol]
   Genes: IDH3G or PDZD4 or ABCD1 or SLC6A8 or PNCK or DUSP9 or SSR4 or SRPK3 or BCAP31 or PLXNB3 or L1CAM
   Evidence: PMID 18619829 Closed in the default model.

1348. Fatty Acid Intracellular Transport, EC 2.3.1.21
   arachidonyl-CoA [cytosol] <-> arachidonyl-CoA [peroxisome]

Subsystem: Transport reactions